Lactobacillus brevis strain Lb1595 (Tjmoutinho/Lactobacillus): Propanoate metabolism
Organism: Levilactobacillus brevis
7 reactions and 11 genes.
The model file names no subsystems; reactions are grouped by the subsystem or pathway that their identifiers have in BiGG, VMH, KEGG or MetaCyc, so a group may be only a fragment of its pathway.

- 1,2-Propanediol -> H2O + Propanal in the cytosol. Propane-1,2-diol hydro-lyase (EC 4.2.1.28), encoded by 1580__SBML_DOT?SBML_DOT__peg_._2438 or 1580__SBML_DOT?SBML_DOT__peg_._2440 or 1580__SBML_DOT?SBML_DOT__peg_._2439.
- NADH + H+ + Propanal <-> NAD + Optal in the cytosol. Propane-1,3-diol:NAD+ 1-oxidoreductase (EC 1.1.1.1, 1.1.1.202), encoded by 1580__SBML_DOT?SBML_DOT__peg_._406.
- ATP + Propionate <-> ADP + Propionyl phosphate in the cytosol. ATP:propanoate phosphotransferase (EC 2.7.2.1, 2.7.2.15), encoded by (1580__SBML_DOT?SBML_DOT__peg_._2084 or 1580__SBML_DOT?SBML_DOT__peg_._533) or 1580__SBML_DOT?SBML_DOT__peg_._2452.
- Phosphate + Propionyl-CoA <-> CoA + Propionyl phosphate in the cytosol. propanoyl-CoA:phosphate propanoyltransferase (EC 2.3.1.-, 2.3.1.222, 2.3.1.8), encoded by 1580__SBML_DOT?SBML_DOT__peg_._1785.
- H2O + D-methylmalonyl-CoA <-> CoA + H+ + Methylmalonate in the cytosol. (S)-Methylmalonyl-CoA hydrolase (EC 3.1.2.17), encoded by 1580__SBML_DOT?SBML_DOT__peg_._2378.
- NAD + 2-Hydroxybutyrate <-> NADH + H+ + 2-Oxobutyrate in the cytosol. 2-Hydroxybutyrate:NAD+ oxidoreductase (EC 1.1.1.27), encoded by 1580__SBML_DOT?SBML_DOT__peg_._660 or 1580__SBML_DOT?SBML_DOT__peg_._87.
- CoA + 2-Oxobutyrate -> Formate + Propionyl-CoA in the cytosol. propanoyl-CoA:formate C-propanoyltransferase (EC 2.3.1.-, 2.3.1.54), no gene assigned.